AGORA 1.03 Staphylococcus xylosus NJ: Transport, extracellular (part 1 of 2)
Organism: Staphylococcus xylosus NJ
184 reactions and 157 genes.

1. 1,2 diacylglycerol transport (extracellular to cytoplasm, n-C18:0) (12DGR180ti)
   1,2-Diacyl-sn-glycerol (dioctadecanoyl, n-C18:0) [extracellular space] => 1,2-Diacyl-sn-glycerol (dioctadecanoyl, n-C18:0) [cytosol]

2. meso-2,6-Diaminoheptanedioate transport via proton symport, reversible (26DAPt2r)
   meso-2,6-Diaminoheptanedioate [extracellular space] + H+ [extracellular space] <=> meso-2,6-Diaminoheptanedioate [cytosol] + H+ [cytosol]

3. 3-Methyl-2-oxopentanoate transport via proton symport reversible (3MOPt2r)
   3-methyl-2-oxopentanoate [extracellular space] + H+ [extracellular space] <=> 3-methyl-2-oxopentanoate [cytosol] + H+ [cytosol]

4. 4-aminobenzoic acid transport via proton symport (4ABZt2)
   4-Aminobenzoate [extracellular space] + H+ [extracellular space] => 4-Aminobenzoate [cytosol] + H+ [cytosol]

5. Acetaldehyde Reversible Transport (ACALDt)
   acetaldehyde [extracellular space] <=> acetaldehyde [cytosol]

6. N-Acetyl-D-glucosamine transport via PEP:Pyr PTS (ACGApts)
   N-acetyl-D-glucosamine [extracellular space] + Phosphoenolpyruvate [cytosol] => N-acetyl-D-glucosamine 6-phosphate(2-) [cytosol] + pyruvate [cytosol]
   Genes: (g.31520.CDS.959) and (g.31520.CDS.2056) and (g.31520.CDS.959) and (g.31520.CDS.2759)

7. Acetate Reversible Transport via Proton Symport (ACt2r)
   acetate [extracellular space] + H+ [extracellular space] <=> acetate [cytosol] + H+ [cytosol]

8. Adenosine Transport Cnt3 (ADNCNT3tc)
   Adenosine [extracellular space] + H+ [extracellular space] <=> Adenosine [cytosol] + H+ [cytosol]
   Genes: g.31520.CDS.1181

9. Adenosylcobalamin transport via ABC system (ADOCBLabc)
   Adenosylcobalamin [extracellular space] + ATP [cytosol] + H2O [cytosol] => Adenosylcobalamin [cytosol] + ADP [cytosol] + H+ [cytosol] + phosphate [cytosol]
   Genes: g.31520.CDS.436

10. 2-oxoglutarate reversible transport via symport (AKGt2r)
   2-Oxoglutarate [extracellular space] + H+ [extracellular space] <=> 2-Oxoglutarate [cytosol] + H+ [cytosol]
   Genes: g.31520.CDS.1989

11. L-alanyl-L-aspartate transport via ABC system (ALAASPabc)
   L-alanyl-L-aspartate [extracellular space] + ATP [cytosol] + H2O [cytosol] => ADP [cytosol] + L-alanyl-L-aspartate [cytosol] + H+ [cytosol] + phosphate [cytosol]
   Genes: ((g.31520.CDS.783)) or ((g.31520.CDS.95)) or ((g.31520.CDS.191)) or ((g.31520.CDS.2018)) or ((g.31520.CDS.1782 or g.31520.CDS.492))

12. L-alanyl-L-glutamine transport via ABC system (ALAGLNabc)
   L-alanyl-L-glutamine [extracellular space] + ATP [cytosol] + H2O [cytosol] => ADP [cytosol] + L-alanyl-L-glutamine [cytosol] + H+ [cytosol] + phosphate [cytosol]
   Genes: ((g.31520.CDS.783)) or ((g.31520.CDS.95)) or ((g.31520.CDS.191)) or ((g.31520.CDS.2018)) or ((g.31520.CDS.1782 or g.31520.CDS.492))

13. L-alanyl-L-glutamate transport via ABC system (ALAGLUabc)
   L-alanyl-L-glutamate [extracellular space] + ATP [cytosol] + H2O [cytosol] => ADP [cytosol] + L-alanyl-L-glutamate [cytosol] + H+ [cytosol] + phosphate [cytosol]
   Genes: ((g.31520.CDS.783)) or ((g.31520.CDS.95)) or ((g.31520.CDS.191)) or ((g.31520.CDS.2018)) or ((g.31520.CDS.1782 or g.31520.CDS.492))

14. L-alanylglycine transport via ABC system (ALAGLYabc)
   L-alanylglycine [extracellular space] + ATP [cytosol] + H2O [cytosol] => ADP [cytosol] + L-alanylglycine [cytosol] + H+ [cytosol] + phosphate [cytosol]
   Genes: ((g.31520.CDS.783)) or ((g.31520.CDS.95)) or ((g.31520.CDS.191)) or ((g.31520.CDS.2018)) or ((g.31520.CDS.492 or g.31520.CDS.1782))

15. L-alanyl-L-histidine transport via ABC system (ALAHISabc)
   L-alanyl-L-histidine [extracellular space] + ATP [cytosol] + H2O [cytosol] => ADP [cytosol] + L-alanyl-L-histidine [cytosol] + H+ [cytosol] + phosphate [cytosol]
   Genes: ((g.31520.CDS.783)) or ((g.31520.CDS.95)) or ((g.31520.CDS.191)) or ((g.31520.CDS.2018)) or ((g.31520.CDS.492 or g.31520.CDS.1782))

16. L-alanyl-L-leucine transport via ABC system (ALALEUabc)
   L-alanyl-L-leucine [extracellular space] + ATP [cytosol] + H2O [cytosol] => ADP [cytosol] + L-alanyl-L-leucine [cytosol] + H+ [cytosol] + phosphate [cytosol]
   Genes: ((g.31520.CDS.783)) or ((g.31520.CDS.95)) or ((g.31520.CDS.191)) or ((g.31520.CDS.2018)) or ((g.31520.CDS.1782 or g.31520.CDS.492))

17. L-alanyl-L-threonine transport via ABC system (ALATHRabc)
   L-alanyl-L-threonine [extracellular space] + ATP [cytosol] + H2O [cytosol] => ADP [cytosol] + L-alanyl-L-threonine [cytosol] + H+ [cytosol] + phosphate [cytosol]
   Genes: ((g.31520.CDS.783)) or ((g.31520.CDS.95)) or ((g.31520.CDS.191)) or ((g.31520.CDS.2018)) or ((g.31520.CDS.492 or g.31520.CDS.1782))

18. L-Alanine Reversible Transport via Proton Symport (ALAt2r)
   L-alanine [extracellular space] + H+ [extracellular space] <=> L-alanine [cytosol] + H+ [cytosol]
   Genes: g.31520.CDS.2511

19. Alanine-Sodium symporter (ALAt4r)
   L-alanine [extracellular space] + Sodium [extracellular space] <=> L-alanine [cytosol] + Sodium [cytosol]
   Genes: g.31520.CDS.1362 or g.31520.CDS.839

20. Allatoin transport in via proton symport (ALLTNt2r)
   Allantoin [extracellular space] + H+ [extracellular space] <=> Allantoin [cytosol] + H+ [cytosol]
   Genes: g.31520.CDS.1765

21. arbutin transport via PEP:Pyr PTS (ARBTpts)
   Arbutin [extracellular space] + Phosphoenolpyruvate [cytosol] => Arbutin 6-phosphate [cytosol] + pyruvate [cytosol]
   Genes: (g.31520.CDS.2056) and (g.31520.CDS.963) and (g.31520.CDS.963) and (g.31520.CDS.963) and (g.31520.CDS.2759)

22. L-arabinose transport via ABC system (ARBabc), EC 3.6.3.17
   L-arabinose [extracellular space] + ATP [cytosol] + H2O [cytosol] => ADP [cytosol] + L-arabinose [cytosol] + H+ [cytosol] + phosphate [cytosol]

23. L-arabinose transport via proton symport (ARBt2r)
   L-arabinose [extracellular space] + H+ [extracellular space] <=> L-arabinose [cytosol] + H+ [cytosol]
   Genes: g.31520.CDS.2154

24. L arginine transport in via proton symport (ARGt2)
   L-argininium(1+) [extracellular space] + H+ [extracellular space] => L-argininium(1+) [cytosol] + H+ [cytosol]

25. Y+Lat2 Utilized Transport (r1667)
   L-argininium(1+) [extracellular space] + Ornithine [cytosol] <=> L-argininium(1+) [cytosol] + Ornithine [extracellular space]
   Genes: g.31520.CDS.1573 or g.31520.CDS.1751

26. arsenobetaine transport in via ABC system (ARSENBabc)
   Arsenobetaine [extracellular space] + ATP [cytosol] + H2O [cytosol] => ADP [cytosol] + Arsenobetaine [cytosol] + H+ [cytosol] + phosphate [cytosol]
   Genes: g.31520.CDS.606

27. arsenobetaine transport in via proton symport (ARSENBt2)
   Arsenobetaine [extracellular space] + H+ [extracellular space] <=> Arsenobetaine [cytosol] + H+ [cytosol]
   Genes: g.31520.CDS.2036 or g.31520.CDS.1006 or g.31520.CDS.370

28. L-asparagine reversible transport via proton symport (ASNt2r)
   L-asparagine [extracellular space] + H+ [extracellular space] <=> L-asparagine [cytosol] + H+ [cytosol]

29. arsenite transport via diffusion (ASO3t)
   arsenite [extracellular space] <=> arsenite [cytosol]
   Genes: g.31520.CDS.828

30. Arsenate transport via permease (ASO4t)
   arsenate [extracellular space] <=> arsenate [cytosol]
   Genes: g.31520.CDS.828

31. L-aspartate reversible transport via proton symport (ASPt2r)
   L-aspartate(1-) [extracellular space] + H+ [extracellular space] <=> L-aspartate(1-) [cytosol] + H+ [cytosol]

32. Biotin transport via ABC system (BTNabc)
   ATP [cytosol] + Biotin [extracellular space] + H2O [cytosol] => ADP [cytosol] + Biotin [cytosol] + H+ [cytosol] + phosphate [cytosol]
   Genes: g.31520.CDS.648

33. Calcium transport via proton antiport, irreversible (CAt4i)
   calcium(2+) [extracellular space] + H+ [cytosol] => calcium(2+) [cytosol] + H+ [extracellular space]
   Genes: unknown gene

34. Cob(1)alamin transport via ABC system (CBL1abc), EC 3.6.3.33
   ATP [cytosol] + Cob(I)alamin [extracellular space] + H2O [cytosol] => ADP [cytosol] + Cob(I)alamin [cytosol] + H+ [cytosol] + phosphate [cytosol]
   Genes: g.31520.CDS.436

35. Cob(II)alamin transport via ABC system (CBL2abc)
   ATP [cytosol] + Cob(II)alamin [extracellular space] + H2O [cytosol] => ADP [cytosol] + Cob(II)alamin [cytosol] + H+ [cytosol] + phosphate [cytosol]
   Genes: g.31520.CDS.436

36. cadmium transport out via ABC system (CD2abc1), EC 3.6.3.3, 3.6.3.46
   ATP [cytosol] + Cadmium [cytosol] + H2O [cytosol] => ADP [cytosol] + Cadmium [extracellular space] + H+ [cytosol] + phosphate [cytosol]
   Genes: g.31520.CDS.1012

37. L-cysteinylglycine transport via ABC system (CGLYabc)
   ATP [cytosol] + L-cysteinylglycine [extracellular space] + H2O [cytosol] => ADP [cytosol] + L-cysteinylglycine [cytosol] + H+ [cytosol] + phosphate [cytosol]
   Genes: ((g.31520.CDS.783)) or ((g.31520.CDS.95)) or ((g.31520.CDS.191)) or ((g.31520.CDS.2018)) or ((g.31520.CDS.1782 or g.31520.CDS.492))

38. choline transport via ABC system (CHLabc)
   ATP [cytosol] + Choline [extracellular space] + H2O [cytosol] => ADP [cytosol] + Choline [cytosol] + H+ [cytosol] + phosphate [cytosol]
   Genes: (g.31520.CDS.292) and (g.31520.CDS.158) and (g.31520.CDS.761) and (g.31520.CDS.444 or g.31520.CDS.75)

39. choline transport via proton symport, reversible (CHLt2r)
   Choline [extracellular space] + H+ [extracellular space] <=> Choline [cytosol] + H+ [cytosol]
   Genes: g.31520.CDS.1661

40. Choline ABC transport (CHOLabc)
   ATP [cytosol] + Choline sulfate [extracellular space] + H2O [cytosol] => ADP [cytosol] + Choline sulfate [cytosol] + H+ [cytosol] + phosphate [cytosol]
   Genes: (g.31520.CDS.75 or g.31520.CDS.444) and (g.31520.CDS.158) and (g.31520.CDS.761) and (g.31520.CDS.292)

41. citrate-Mg transport in via proton symport (CIT_Mgt)
   Citrate-Mg [extracellular space] + H+ [extracellular space] => Citrate-Mg [cytosol] + H+ [cytosol]
   Genes: g.31520.CDS.442

42. CO2 Transporter via Diffusion (CO2t)
   CO2 [extracellular space] <=> CO2 [cytosol]
   Genes: unknown gene

43. cobalt transport in/out via permease (no H+) (COBALTt5)
   Co2+ [cytosol] <=> Co2+ [extracellular space]
   Genes: g.31520.CDS.1712 or g.31520.CDS.1830

44. L-carnitine transport via ABC system (CRNabc)
   ATP [cytosol] + L-Carnitine [extracellular space] + H2O [cytosol] => ADP [cytosol] + L-Carnitine [cytosol] + H+ [cytosol] + phosphate [cytosol]
   Genes: (g.31520.CDS.75 or g.31520.CDS.444) and (g.31520.CDS.158) and (g.31520.CDS.292) and (g.31520.CDS.761)

45. Crotono-betaine ABC transport (CTBTabc)
   ATP [cytosol] + crotonobetaine [extracellular space] + H2O [cytosol] => ADP [cytosol] + crotonobetaine [cytosol] + H+ [cytosol] + phosphate [cytosol]
   Genes: g.31520.CDS.606

46. L-cysteine transport via ABC system (CYSabc), EC 3.6.3.21
   ATP [cytosol] + L-cysteine [extracellular space] + H2O [cytosol] => ADP [cytosol] + L-cysteine [cytosol] + H+ [cytosol] + phosphate [cytosol]
   Genes: g.31520.CDS.1454

47. cytidine transport in via proton symport (CYTDt2)
   Cytidine [extracellular space] + H+ [extracellular space] => Cytidine [cytosol] + H+ [cytosol]
   Genes: g.31520.CDS.1181

48. Cytidine Transport in via Sodium Symport (CYTDt4)
   Cytidine [extracellular space] + Sodium [extracellular space] => Cytidine [cytosol] + Sodium [cytosol]
   Genes: g.31520.CDS.1887

49. deoxyadenosine transport in via proton symport reversible (DADNt2r)
   2-deoxyadenosine [extracellular space] + H+ [extracellular space] <=> 2-deoxyadenosine [cytosol] + H+ [cytosol]
   Genes: g.31520.CDS.1181

50. D-Alanine Transport via Proton Symport (DALAt2r)
   D-alanine [extracellular space] + H+ [extracellular space] <=> D-alanine [cytosol] + H+ [cytosol]
   Genes: ((g.31520.CDS.1228 or g.31520.CDS.2513 or g.31520.CDS.1475)) or ((g.31520.CDS.2511)) or ((g.31520.CDS.1228 or g.31520.CDS.2513 or g.31520.CDS.1475))

51. deoxycytidine transport in via proton symport reversible (DCYTt2r)
   Deoxycytidine [extracellular space] + H+ [extracellular space] <=> Deoxycytidine [cytosol] + H+ [cytosol]
   Genes: g.31520.CDS.1181

52. 2-dehydro-3-deoxy-D-gluconate transport via proton symport, reversible (DDGLCNt2r)
   2-Dehydro-3-deoxy-D-gluconate [extracellular space] + H+ [extracellular space] <=> 2-Dehydro-3-deoxy-D-gluconate [cytosol] + H+ [cytosol]
   Genes: g.31520.CDS.1949

53. deoxyguanosine transport in via proton symport (DGSNt2)
   Deoxyguanosine [extracellular space] + H+ [extracellular space] => Deoxyguanosine [cytosol] + H+ [cytosol]
   Genes: g.31520.CDS.1181

54. deoxyinosine transport in via proton symport (DINSt2)
   Deoxyinosine [extracellular space] + H+ [extracellular space] => Deoxyinosine [cytosol] + H+ [cytosol]
   Genes: g.31520.CDS.1181

55. Deoxyribose transport via ABC system (DRIBabc)
   ATP [cytosol] + 2-deoxy-D-ribose [extracellular space] + H2O [cytosol] => ADP [cytosol] + 2-deoxy-D-ribose [cytosol] + H+ [cytosol] + phosphate [cytosol]
   Genes: (g.31520.CDS.2010) and (g.31520.CDS.2617) and (g.31520.CDS.2433) and (g.31520.CDS.2436)

56. d_Serine transport via proton symport (DSERt2r)
   H+ [extracellular space] + D-serine [extracellular space] <=> H+ [cytosol] + D-serine [cytosol]
   Genes: g.31520.CDS.1228 or g.31520.CDS.2513 or g.31520.CDS.1475

57. deoxyuridine transport in via proton symport (DURIt2)
   Deoxyuridine [extracellular space] + H+ [extracellular space] => Deoxyuridine [cytosol] + H+ [cytosol]
   Genes: g.31520.CDS.1181

58. Ethanolamine transport in via proton symport (ETHAt2)
   etha [extracellular space] + H+ [extracellular space] => Ethanolamine [cytosol] + H+ [cytosol]
   Genes: g.31520.CDS.2574

59. iron (II) transport via ABC system (FE2abc)
   ATP [cytosol] + Fe2+ [extracellular space] + H2O [cytosol] => ADP [cytosol] + Fe2+ [cytosol] + H+ [cytosol] + phosphate [cytosol]
   Genes: g.31520.CDS.1814

60. Fe2 NAD oxidoreductase (FE2DH)
   2 Fe2+ + H+ + NAD+ <=> 2 Fe3+ + NADH  (cytosol)
   Genes: g.31520.CDS.90

61. iron (III) transport via ABC system (FE3abc), EC 3.6.3.30
   ATP [cytosol] + Fe3+ [extracellular space] + H2O [cytosol] => ADP [cytosol] + Fe3+ [cytosol] + H+ [cytosol] + phosphate [cytosol]
   Genes: unknown gene

62. Ferrichrome transport via ABC module (FECRMabc)
   ATP [cytosol] + Ferrichrome [extracellular space] + H2O [cytosol] => ADP [cytosol] + Ferrichrome [cytosol] + H+ [cytosol] + phosphate [cytosol]
   Genes: ((g.31520.CDS.428 or g.31520.CDS.953) and (g.31520.CDS.560) and (g.31520.CDS.203)) or ((g.31520.CDS.384) and (g.31520.CDS.577)) or ((g.31520.CDS.655))

63. iron (III) dicitrate transport via ABC system (FEDCabc)
   ATP [cytosol] + 2 Citrate [extracellular space] + Fe3+ [extracellular space] + H2O [cytosol] => ADP [cytosol] + 2 Citrate [cytosol] + Fe3+ [cytosol] + H+ [cytosol] + phosphate [cytosol]
   Genes: g.31520.CDS.78

64. formate transport in via proton symport (FORt2r)
   Formate [extracellular space] + H+ [extracellular space] <=> Formate [cytosol] + H+ [cytosol]

65. D-fructose transport via PEP:Pyr PTS (FRUpts)
   D-Fructose [extracellular space] + Phosphoenolpyruvate [cytosol] => D-Fructose 1-phosphate [cytosol] + pyruvate [cytosol]
   Genes: (g.31520.CDS.2056) and (g.31520.CDS.2759) and (g.31520.CDS.336) and (g.31520.CDS.336) and (g.31520.CDS.336)

66. Galactitol transport via PEP:Pyr PTS (GALTpts)
   galactitol [extracellular space] + Phosphoenolpyruvate [cytosol] => Galactitol 1-phosphate [cytosol] + pyruvate [cytosol]
   Genes: (g.31520.CDS.2400) and (g.31520.CDS.2759) and (g.31520.CDS.2056) and (g.31520.CDS.2504) and (g.31520.CDS.2345)

67. D-galactose transport via ABC system (GALabc), EC 3.6.3.17
   ATP [cytosol] + D-Galactose [extracellular space] + H2O [cytosol] => ADP [cytosol] + D-Galactose [cytosol] + H+ [cytosol] + phosphate [cytosol]

68. D-Galactose Transport via Proton Symport (GALt2_2)
   D-Galactose [extracellular space] + 2 H+ [extracellular space] <=> D-Galactose [cytosol] + 2 H+ [cytosol]
   Genes: g.31520.CDS.2154

69. D-glucosamine transport via PEP:Pyr PTS (GAMpts)
   D-Glucosamine [extracellular space] + Phosphoenolpyruvate [cytosol] => D-Glucosamine 6-phosphate [cytosol] + pyruvate [cytosol]
   Genes: (g.31520.CDS.2056) and (g.31520.CDS.2759)

70. gbbtn[c] ABC transport (GBBTNabc)
   ATP [cytosol] + gamma-butyrobetaine [extracellular space] + H2O [cytosol] => ADP [cytosol] + gamma-butyrobetaine [cytosol] + H+ [cytosol] + phosphate [cytosol]
   Genes: g.31520.CDS.606

71. Glycoaldehydye reversible transport (GCALDt)
   glycolaldehyde [extracellular space] <=> glycolaldehyde [cytosol]

72. D-gluconate transport via proton symport, reversible (GLCNt2r)
   D-gluconate [extracellular space] + H+ [extracellular space] <=> D-gluconate [cytosol] + H+ [cytosol]
   Genes: g.31520.CDS.1496 or g.31520.CDS.1004 or g.31520.CDS.1094 or g.31520.CDS.1411

73. D-glucose transport via ABC system (GLCabc), EC 3.6.3.17
   ATP [cytosol] + D-glucose [extracellular space] + H2O [cytosol] => ADP [cytosol] + D-glucose [cytosol] + H+ [cytosol] + phosphate [cytosol]

74. D-glucose transport via PEP:Pyr PTS (GLCpts)
   D-glucose [extracellular space] + Phosphoenolpyruvate [cytosol] => D-Glucose 6-phosphate [cytosol] + pyruvate [cytosol]
   Genes: ((g.31520.CDS.1889) and (g.31520.CDS.1889) and (g.31520.CDS.1889 or g.31520.CDS.2117)) or ((g.31520.CDS.1889) and (g.31520.CDS.2056) and (g.31520.CDS.2759) and (g.31520.CDS.2117 or g.31520.CDS.1889) and (g.31520.CDS.1889)) or ((g.31520.CDS.484 or g.31520.CDS.532 or g.31520.CDS.1655) and (g.31520.CDS.1655 or g.31520.CDS.532 or g.31520.CDS.484))

75. L-glutamine reversible transport via proton symport (GLNt2r)
   L-glutamine [extracellular space] + H+ [extracellular space] <=> L-glutamine [cytosol] + H+ [cytosol]

76. L-glutamate transport via proton symport, reversible (GLUt2r)
   L-glutamate(1-) [extracellular space] + H+ [extracellular space] <=> L-glutamate(1-) [cytosol] + H+ [cytosol]
   Genes: g.31520.CDS.1681 or g.31520.CDS.1183

77. Glycyl-L-asparagine transport via ABC system (GLYASNabc)
   ATP [cytosol] + Glycyl-L-asparagine [extracellular space] + H2O [cytosol] => ADP [cytosol] + Glycyl-L-asparagine [cytosol] + H+ [cytosol] + phosphate [cytosol]
   Genes: ((g.31520.CDS.783)) or ((g.31520.CDS.95)) or ((g.31520.CDS.191)) or ((g.31520.CDS.2018)) or ((g.31520.CDS.1782 or g.31520.CDS.492))

78. Glycyl-L-aspartate transport via ABC system (GLYASPabc)
   ATP [cytosol] + Glycyl-L-aspartate [extracellular space] + H2O [cytosol] => ADP [cytosol] + Glycyl-L-aspartate [cytosol] + H+ [cytosol] + phosphate [cytosol]
   Genes: ((g.31520.CDS.783)) or ((g.31520.CDS.95)) or ((g.31520.CDS.191)) or ((g.31520.CDS.2018)) or ((g.31520.CDS.1782 or g.31520.CDS.492))

79. Glycine betaine transport via ABC system (GLYBabc)
   ATP [cytosol] + glycine betaine [extracellular space] + H2O [cytosol] => ADP [cytosol] + glycine betaine [cytosol] + H+ [cytosol] + phosphate [cytosol]
   Genes: ((g.31520.CDS.606)) or ((g.31520.CDS.224)) or ((g.31520.CDS.606))

80. Glycine betaine transport via proton symport, reversible (GLYBt2r)
   glycine betaine [extracellular space] + H+ [extracellular space] <=> glycine betaine [cytosol] + H+ [cytosol]
   Genes: g.31520.CDS.2036 or g.31520.CDS.1006 or g.31520.CDS.370

81. glycerol-3-phosphate transport in via proton symport (GLYC3Pt)
   Glycerol 3-phosphate [extracellular space] + H+ [extracellular space] <=> Glycerol 3-phosphate [cytosol] + H+ [cytosol]
   Genes: g.31520.CDS.1821

82. Gly-Cys ABC transporter (GLYCYSabc)
   ATP [cytosol] + Gly-Cys [extracellular space] + H2O [cytosol] => ADP [cytosol] + Gly-Cys [cytosol] + H+ [cytosol] + phosphate [cytosol]
   Genes: ((g.31520.CDS.783)) or ((g.31520.CDS.95)) or ((g.31520.CDS.191)) or ((g.31520.CDS.2018)) or ((g.31520.CDS.1782 or g.31520.CDS.492))

83. Glycerol Transport via Channel (GLYCt)
   Glycerol [cytosol] <=> Glycerol [extracellular space]
   Genes: g.31520.CDS.2294

84. Glycyl-L-glutamine transport via ABC system (GLYGLNabc)
   ATP [cytosol] + Glycyl-L-glutamine [extracellular space] + H2O [cytosol] => ADP [cytosol] + Glycyl-L-glutamine [cytosol] + H+ [cytosol] + phosphate [cytosol]
   Genes: ((g.31520.CDS.783)) or ((g.31520.CDS.95)) or ((g.31520.CDS.191)) or ((g.31520.CDS.2018)) or ((g.31520.CDS.492 or g.31520.CDS.1782))

85. Glycyl-L-glutamate transport via ABC system (GLYGLUabc)
   ATP [cytosol] + Glycyl-L-glutamate [extracellular space] + H2O [cytosol] => ADP [cytosol] + Glycyl-L-glutamate [cytosol] + H+ [cytosol] + phosphate [cytosol]
   Genes: ((g.31520.CDS.783)) or ((g.31520.CDS.95)) or ((g.31520.CDS.191)) or ((g.31520.CDS.2018)) or ((g.31520.CDS.1782 or g.31520.CDS.492))

86. Transport of Glycylleucine by the Apical Pept1 Amino Acid Transporters (GLYLEUPEPT1tc)
   Glycylleucine [extracellular space] + H+ [extracellular space] => Glycylleucine [cytosol] + H+ [cytosol]
   Genes: ((g.31520.CDS.783)) or ((g.31520.CDS.95)) or ((g.31520.CDS.191)) or ((g.31520.CDS.2018)) or ((g.31520.CDS.492 or g.31520.CDS.1782))

87. Glycyl-L-methionine transport via ABC system (GLYMETabc)
   ATP [cytosol] + Glycyl-L-methionine [extracellular space] + H2O [cytosol] => ADP [cytosol] + Glycyl-L-methionine [cytosol] + H+ [cytosol] + phosphate [cytosol]
   Genes: ((g.31520.CDS.783)) or ((g.31520.CDS.95)) or ((g.31520.CDS.191)) or ((g.31520.CDS.2018)) or ((g.31520.CDS.492 or g.31520.CDS.1782))

88. Glycyl-L-phenylalanine transport via ABC system (GLYPHEabc)
   ATP [cytosol] + Glycylphenylalanine [extracellular space] + H2O [cytosol] => ADP [cytosol] + Glycylphenylalanine [cytosol] + H+ [cytosol] + phosphate [cytosol]
   Genes: ((g.31520.CDS.783)) or ((g.31520.CDS.95)) or ((g.31520.CDS.191)) or ((g.31520.CDS.2018)) or ((g.31520.CDS.1782 or g.31520.CDS.492))